One subsystem of 469618.10 (emmamglass/PATHGENN), a genome-scale metabolic model of Fusobacterium varium ATCC 27725: 7 reactions and 11 genes.
The model file names no subsystems; reactions are grouped by the subsystem or pathway that their identifiers have in BiGG, VMH, KEGG or MetaCyc, so a group may be only a fragment of its pathway.
The model names genes by KEGG entries, such as kpf:IX53_07900. These are probably homologs, not this organism's own genes.

1. HISTIDPHOS-RXN, EC 3.1.3.15
   L-histidinol-phosphate + H2O => L-Histidinol + Phosphate  (cytosol)
   Genes: kpf:IX53_07900 or fva:FV113G1_19580 or cpf:CPF_0801

2. 4-imidazolone-5-propanoate amidohydrolase, EC 3.5.2.7
   4-Imidazolone-5-propanoate + H2O => N-Formimino-L-glutamate  (cytosol)
   Genes: fva:FV113G1_28150 or cfm:BJL90_01675

3. L-Histidine Ammonia-Lyase (Urocanate-Forming), EC 4.3.1.3
   L-Histidine => Urocanate + NH3  (cytosol)
   Genes: fva:FV113G1_28170

4. 4,5-Dihydro-4-oxo-5-imidazolepropanoate hydro-lyase, EC 4.2.1.49
   4-Imidazolone-5-propanoate <=> H2O + Urocanate  (cytosol)
   Genes: fva:FV113G1_28160

5. L-Histidine Carboxy-Lyase (Histamine-Forming), EC 4.1.1.22, 4.1.1.28
   H+ + L-Histidine => Histamine + CO2  (cytosol)
   Genes: fva:FV113G1_26110

6. GLUTAMIDOTRANS-RXN, EC 2.4.2.-, 4.1.3.-, 4.3.2.10
   phosphoribulosylformimino-AICAR-phosphate + L-Glutamine => D-erythro-imidazol-glycerol-phosphate + L-Glutamate + H+ + AICAR  (cytosol)
   Genes: rsy:RSUY_05230

7. N-Formimino-L-glutamate formiminohydrolase, EC 3.5.3.8
   Formamide + L-Glutamate => N-Formimino-L-glutamate + H2O  (cytosol)
   Genes: fva:FV113G1_32810 or ful:C4N20_11830

Genes: kpf:IX53_07900, fva:FV113G1_19580, cpf:CPF_0801, fva:FV113G1_28150, cfm:BJL90_01675, fva:FV113G1_32810, ful:C4N20_11830, fva:FV113G1_28170, fva:FV113G1_28160, fva:FV113G1_26110, rsy:RSUY_05230

Subsystem: Histidine metabolism